One subsystem of rk_C_griseus (natJimenez/eukaryo_methods), a genome-scale metabolic model of an organism or community that the file does not name: 3 reactions and 2 genes.
The model file names no subsystems; reactions are grouped by the subsystem or pathway that their identifiers have in BiGG, VMH, KEGG or MetaCyc, so a group may be only a fragment of its pathway.

reaction | equation | compartment | EC | gene rule | PMID
Aldehyde:NAD+ oxidoreductase | H2O + NAD+ + Perillyl aldehyde -> NADH + H+ + Perillic acid | system | 1.2.1.3 | EGW12364.1 or EGW04004.1 | -
MNXR112819 | (4S)-7-Hydroxy-4-isopropenyl-7-methyl-2-oxo-oxepanone -> (3S)-3-Isopropenyl-6-oxoheptanoate | system | 1.14.13.105 | - | -
MNXR112820 | (4R)-7-Hydroxy-4-isopropenyl-7-methyl-2-oxo-oxepanone <-> (3R)-3-Isopropenyl-6-oxoheptanoate | system | 1.14.13.105 | - | -

Genes: EGW12364.1, EGW04004.1

Subsystem: Limonene and pinene degradation